One subsystem of Path2Models BMID000000142747, a genome-scale metabolic model of Leptospira interrogans serogroup Icterohaemorrhagiae serovar Lai (strain IPAV): 9 reactions and 8 genes.
The model assigns no subsystems; reactions are grouped by the KEGG pathway of their KEGG reaction, so a group may be only a fragment of its pathway. Arrows are two-way because the pipeline did not curate directions.

reaction | equation | compartment | EC | gene rule | PMID
L-cysteine:[ThiI] sulfurtransferase | L-cysteine zwitterion + [Enzyme]-cysteine <=> L-alanine zwitterion + [Enzyme]-S-sulfanylcysteine | intracellular | 2.8.1.7 | LIF_A1851 or LIF_A2865 | -
ATP:4-methyl-5-(2-hydroxyethyl)-thiazole 2-phosphotransferase | H(+) + ADP + 4-methyl-5-(2-phosphonatooxyethyl)thiazole(2-) <=> ATP + 5-(2-hydroxyethyl)-4-methylthiazole | intracellular | 2.7.1.50 | LIF_A2698 | -
ATP:4-amino-2-methyl-5-phosphomethylpyrimidine phosphotransferase | 2-Methyl-4-amino-5-hydroxymethylpyrimidine diphosphate + ADP <=> ATP + 4-amino-2-methyl-5-phosphonatomethylpyrimidine(2-) | intracellular | 2.7.4.7 | LIF_A0118 | -
ATP:4-amino-5-hydroxymethyl-2-methylpyrimidine 5-phosphotransferase | H(+) + ADP + 4-amino-2-methyl-5-phosphonatomethylpyrimidine(2-) <=> ATP + 4-amino-5-hydroxymethyl-2-methylpyrimidine | intracellular | 2.7.1.49 | LIF_A0118 | -
R03472 | 4-amino-5-hydroxymethyl-2-methylpyrimidine <=> 5-amino-1-(5-phosphonato-D-ribosyl)imidazol-3-ium | intracellular | - | LIF_A0794 | -
2-methyl-4-amino-5-hydroxymethylpyrimidine-diphosphate:4-methyl-5-(2-phosphoethyl)-thiazole 2-methyl-4-aminopyridine-5-methenyltransferase | H(+) + 2-Methyl-4-amino-5-hydroxymethylpyrimidine diphosphate + 4-methyl-5-(2-phosphonatooxyethyl)thiazole(2-) <=> diphosphate(3-) + thiamine(1+) monophosphate(2-) | intracellular | 2.5.1.3 | LIF_A1608 | -
ATP:thiamin-phosphate phosphotransferase | ATP + thiamine(1+) monophosphate(2-) <=> ADP + Thiamine diphosphate | intracellular | 2.7.4.16 | LIF_A2734 | -
Thiamin diphosphate phosphohydrolase | H2O + Thiamine diphosphate <=> H(+) + thiamine(1+) monophosphate(2-) + phosphate | intracellular | 3.6.1.15 | LIF_A2734 | -
1-Deoxy-D-xylulose-5-phosphate pyruvate-lyase (carboxylating) | H(+) + pyruvate + D-glyceraldehyde 3-phosphate <=> CO(2) + 1-deoxy-D-xylulose 5-phosphate(2-) | intracellular | 2.2.1.7 | LIF_A2632 | -

Genes: LIF_A2734, LIF_A1851, LIF_A2865, LIF_A0794, LIF_A2698, LIF_A0118, LIF_A1608, LIF_A2632

Subsystem: Thiamine metabolism